SRR9206305.asm1 (Gibbons-Lab/2021_microbiome_course_data): Nucleotides
Organism: an organism or community that the file does not name
8 reactions and 7 genes.
The model file names no subsystems; reactions are grouped by the subsystem or pathway that their identifiers have in BiGG, VMH, KEGG or MetaCyc, so a group may be only a fragment of its pathway.

1. Adenylate kinase (d form)
   DAMP + DATP <-> 2 DADP  (cytosol)
   Genes: k141_103_22

2. ADPglucose diphosphatase, EC 3.6.1.13, 3.6.1.21, 3.6.1.9
   ADPglucose + H2O -> AMP + D-Glucose 1-phosphate + 2 H+  (cytosol)

3. 3'-Phospho-5'-adenylyl sulfate 3'-phosphohydrolase, EC 3.1.3.7
   H2O + 3'-Phosphoadenylyl sulfate -> Adenosine 5'-phosphosulfate + Phosphate  (cytosol)
   Genes: k141_104_23

4. Adenylate kinase
   CMP + CTP <-> 2 CDP  (cytosol)
   Genes: k141_103_22

5. Adenylate kinase
   CTP + DCMP <-> CDP + DCDP  (cytosol)
   Genes: k141_103_22

6. Nucleoside-diphosphatase (dUDP), EC 3.6.1.23
   DUDP + H2O -> DUMP + H+ + Phosphate  (cytosol)
   Genes: k141_250_27

7. Nucleoside-diphosphate kinase (ATP dIDP), EC 2.7.4.6
   ATP + DIDP; 2'-deoxyinosine-5'-diphosphate(3-) <-> ADP + DITP(4-)  (cytosol)
   Genes: k141_103_22 or k141_17_88

8. Sulfate adenylyltransferase, EC 2.7.7.4
   ATP + H+ + Sulfate -> Adenosine 5'-phosphosulfate + Diphosphate  (cytosol)
   Genes: k141_104_21 or (k141_104_19 and k141_104_20)